One subsystem of ModelinRefCondition_sl2a6o_c (bgoli/cbmpy-dev), a genome-scale metabolic model of an organism or community that the file does not name: 44 reactions.
The model file names no subsystems; reactions are grouped by the subsystem or pathway that their identifiers have in BiGG, VMH, KEGG or MetaCyc, so a group may be only a fragment of its pathway.

reaction | equation | compartment | EC | gene rule | PMID
calcium (Ca+2) transport via diffusion (extracellular to periplasm) | Calcium [extracellular space] <=> Calcium [periplasm] | several | 3.6.3.8 | - | -
L-glutamate transport via diffusion (extracellular to periplasm) | L-Glutamate [extracellular space] <=> L-Glutamate [periplasm] | several | - | - | -
Glycine transport via diffusion (extracellular to periplasm) | Glycine [extracellular space] <=> Glycine [periplasm] | several | - | - | -
L-glutamine transport via diffusion (extracellular to periplasm) | L-Glutamine [extracellular space] <=> L-Glutamine [periplasm] | several | - | - | -
iron (II) transport via diffusion (extracellular to periplasm) | Fe2+ [extracellular space] <=> Fe2+ [periplasm] | several | - | - | -
molybdate transport via diffusion (extracellular to periplasm) | Molybdate [extracellular space] <=> Molybdate [periplasm] | several | - | - | -
H2O transport via diffusion (extracellular to periplasm) | H2O [extracellular space] <=> H2O [periplasm] | several | - | - | -
proton transport via diffusion (extracellular to periplasm) | H+ [extracellular space] <=> H+ [periplasm] | several | - | - | -
Malate transport via diffusion (extracellular to periplasm) | L-Malate [extracellular space] <=> L-Malate [periplasm] | several | - | - | -
pyruvate transport via diffusion (extracellular to periplasm) | Pyruvate [extracellular space] <=> Pyruvate [periplasm] | several | - | - | -
alpha-ketoglutarate transport via diffusion (extracellular to periplasm) | 2-Oxoglutarate [extracellular space] <=> 2-Oxoglutarate [periplasm] | several | - | - | -
hydrogen transport | H2 [extracellular space] <=> H2 [periplasm] | several | - | - | -
sucrose transport transport via diffusion (extracellular to periplasm) | Sucrose [extracellular space] <=> Sucrose [periplasm] | several | - | - | -
glucose transport via diffusion (extracellular to periplasm) | D-Glucose [extracellular space] <=> D-Glucose [periplasm] | several | - | - | -
L-leucine transport via diffusion (extracellular to periplasm) | L-Leucine [extracellular space] <=> L-Leucine [periplasm] | several | - | - | -
copper (Cu+2) transport via diffusion (extracellular to periplasm) | Cu2+ [extracellular space] <=> Cu2+ [periplasm] | several | - | - | -
L-alanine transport via diffusion (extracellular to periplasm) | L-Alanine [extracellular space] <=> L-Alanine [periplasm] | several | - | - | -
ammonia transport via diffusion (extracellular to periplasm) | Ammonium [extracellular space] <=> Ammonium [periplasm] | several | - | - | -
L-arginine transport via diffusion (extracellular to periplasm) | L-Arginine [extracellular space] <=> L-Arginine [periplasm] | several | - | - | -
sulfate transport via diffusion (extracellular to periplasm) | Sulfate [extracellular space] <=> Sulfate [periplasm] | several | - | - | -
spermidine transport via diffusion (extracellular to periplasm) | Spermidine [extracellular space] <=> Spermidine [periplasm] | several | - | - | -
L-proline transport via diffusion (extracellular to periplasm) | L-Proline [extracellular space] <=> L-Proline [periplasm] | several | - | - | -
putrescine transport via diffusion (extracellular to periplasm) | Putrescine [extracellular space] <=> Putrescine [periplasm] | several | - | - | -
Ethanol transport via diffusion (extracellular to periplasm) | Ethanol [extracellular space] <=> Ethanol [periplasm] | several | - | - | -
L-histidine transport via diffusion (extracellular to periplasm) | L-Histidine [extracellular space] <=> L-Histidine [periplasm] | several | - | - | -
oxygen transport via diffusion (extracellular to periplasm) | O2 [extracellular space] <=> O2 [periplasm] | several | - | - | -
iron (III) transport via diffusion (extracellular to periplasm) | Fe3+ [extracellular space] <=> Fe3+ [periplasm] | several | - | - | -
acetate transport via diffusion (extracellular to periplasm) | Acetate [extracellular space] <=> Acetate [periplasm] | several | - | - | -
Manganese (Mn+2) transport via diffusion (extracellular to periplasm) | Mn2+ [extracellular space] <=> Mn2+ [periplasm] | several | - | - | -
sodium transport via diffusion (extracellular to periplasm) | Sodium [extracellular space] <=> Sodium [periplasm] | several | - | - | -
L-lysine transport via diffusion (extracellular to periplasm) | L-Lysine [extracellular space] <=> L-Lysine [periplasm] | several | - | - | -
Urea transport via diffusion (extracellular to periplasm) | Urea [extracellular space] <=> Urea [periplasm] | several | - | - | -
nitrate transport via diffusion (extracellular to periplasm) | Nitrate [extracellular space] <=> Nitrate [periplasm] | several | - | - | -
fumarate transport via diffusion (extracellular to periplasm) | Fumarate [extracellular space] <=> Fumarate [periplasm] | several | - | - | -
D-fructose transport via diffusion (extracellular to periplasm) | D-Fructose [extracellular space] <=> D-Fructose [periplasm] | several | - | - | -
cobalt (Co+2) transport via diffusion (extracellular to periplasm) | Co2+ [extracellular space] <=> Co2+ [periplasm] | several | - | - | -
succinate transport via diffusion (extracellular to periplasm) | Succinate [extracellular space] <=> Succinate [periplasm] | several | - | - | -
Cyanate transport via diffusion (extracellular to periplasm) | Cyanate [extracellular space] <=> Cyanate [periplasm] | several | - | - | -
phosphate transport via diffusion (extracellular to periplasm) | Phosphate [extracellular space] <=> Phosphate [periplasm] | several | - | - | -
citrate transport via diffusion (extracellular to periplasm) | Citrate [extracellular space] <=> Citrate [periplasm] | several | - | - | -
L-serine transport via diffusion (extracellular to periplasm) | L-Serine [extracellular space] <=> L-Serine [periplasm] | several | - | - | -
CO2 transport via diffusion (extracellular to periplasm) | CO2 [extracellular space] <=> CO2 [periplasm] | several | - | - | -
zinc (Zn+2) transport via diffusion (extracellular to periplasm) | Zinc [extracellular space] <=> Zinc [periplasm] | several | - | - | -
magnesium (Mg+2) transport via diffusion (extracellular to periplasm) | magnesium [extracellular space] <=> magnesium [periplasm] | several | - | - | -

Subsystem: Transport, Outer Membrane Porin